AGORA2 Enterococcus faecium E4389: Glycolysis/gluconeogenesis
Organism: Enterococcus faecium E4389
29 reactions and 45 genes.

1. 6-phospho-beta-glucosidase, EC 3.2.1.86
   Water + Salicin 6-phosphate -> 2-(Hydroxymethyl)phenol + D-Glucose 6-phosphate  (cytosol)
   Genes: OM9_RS13900 or OM9_RS09210 or OM9_RS17180 or OM9_RS09090 or OM9_RS16085 or OM9_RS13375 or OM9_RS16070 or OM9_RS13905

2. alpha-D-Glucose 6-phosphate ketol-isomerase, EC 5.3.1.9
   D-Glucose 6-phosphate <-> beta-D-glucose 6-phosphate  (cytosol)
   Genes: OM9_RS07155

3. beta-D-Glucose 6-phosphate ketol-isomerase, EC 5.3.1.9
   beta-D-glucose 6-phosphate <-> D-Fructose 6-phosphate  (cytosol)
   Genes: OM9_RS07155

4. Phosphofructokinase, EC 2.7.1.11
   ATP + D-Fructose 6-phosphate -> ADP + D-Fructose 1,6-bisphosphate + proton  (cytosol)
   Genes: 1138934.3.1330_22.peg

5. Fructose-Bisphosphate Aldolase, EC 4.1.2.13
   D-Fructose 1,6-bisphosphate <-> Dihydroxyacetone phosphate + Glyceraldehyde 3-phosphate  (cytosol)
   Genes: 1138934.3.1062_5.peg or 1138934.3.2378_5.peg

6. Triose-Phosphate Isomerase, EC 5.3.1.1
   Dihydroxyacetone phosphate <-> Glyceraldehyde 3-phosphate  (cytosol)
   Genes: 1138934.3.2015_45.peg

7. Glyceraldehyde-3-Phosphate Dehydrogenase, EC 1.2.1.12, 1.2.1.59
   Glyceraldehyde 3-phosphate + Nicotinamide adenine dinucleotide + hydrogenphosphate <-> 3-Phospho-D-glyceroyl phosphate + proton + Nicotinamide adenine dinucleotide - reduced  (cytosol)
   Genes: 1138934.3.2017_11.peg or 1138934.3.296_11.peg

8. Phosphoglycerate Kinase, EC 2.7.2.3
   3-Phospho-D-glycerate + ATP <-> 3-Phospho-D-glyceroyl phosphate + ADP  (cytosol)
   Genes: 1138934.3.2016_30.peg

9. Fructose-Bisphosphatase, EC 3.1.3.11
   D-Fructose 1,6-bisphosphate + Water -> D-Fructose 6-phosphate + hydrogenphosphate  (cytosol)
   Genes: 1138934.3.2046_9.peg

10. Glucose-6-Phosphate Isomerase, EC 5.3.1.9
   D-Glucose 6-phosphate <-> D-Fructose 6-phosphate  (cytosol)
   Genes: 1138934.3.773_27.peg

11. phosphoglucomutase, EC 5.4.2.2
   beta D-Glucose 1-phosphate <-> beta-D-glucose 6-phosphate  (cytosol)
   Genes: OM9_RS12225 or OM9_RS15060 or OM9_RS14735 or OM9_RS16260 or OM9_RS09285

12. Phosphoglucomutase, EC 5.4.2.2, 5.4.2.5, 5.4.2.8
   D-Glucose 1-phosphate <-> D-Glucose 6-phosphate  (cytosol)
   Genes: OM9_RS13890

13. Salicin 6 phosphate glucohydrolase, EC 3.2.1.86
   Water + Salicin 6-phosphate -> 2-(Hydroxymethyl)phenol + beta-D-glucose 6-phosphate  (cytosol)
   Genes: OM9_RS16070 or OM9_RS13375 or OM9_RS13905 or OM9_RS13900 or OM9_RS09210 or OM9_RS09090 or OM9_RS17180 or OM9_RS16085

14. Arbutin 6-phosphate glucohydrolase, EC 3.2.1.86
   Arbutin 6-phosphate + Water -> D-Glucose 6-phosphate + Hydroquinone  (cytosol)
   Genes: OM9_RS13905 or OM9_RS13375 or OM9_RS16070 or OM9_RS09210 or OM9_RS09090 or OM9_RS17180 or OM9_RS16085 or OM9_RS13900

15. Arbutin 6-phosphate glucohydrolase, EC 3.2.1.86
   Arbutin 6-phosphate + Water -> beta-D-glucose 6-phosphate + Hydroquinone  (cytosol)
   Genes: OM9_RS13375 or OM9_RS16070 or OM9_RS13905 or OM9_RS13900 or OM9_RS09210 or OM9_RS17180 or OM9_RS09090 or OM9_RS16085

16. Acetyl Coenzyme A Synthetase, EC 6.2.1.1
   Acetate + ATP + Coenzyme A -> Acetyl-CoA + AMP + Diphosphate  (cytosol)

17. pyruvate dehydrogenase (dihydrolipoamide) reversible, EC 2.3.1.12
   S-Acetyldihydrolipoamide + Coenzyme A <-> Acetyl-CoA + dihydrolipoamide  (cytosol)
   Genes: OM9_RS04520

18. pyruvate dehydrogenase (dihydrolipoamide dehydrogenase), EC 1.8.1.4
   dihydrolipoamide + Nicotinamide adenine dinucleotide -> proton + lipoamide + Nicotinamide adenine dinucleotide - reduced  (cytosol)
   Genes: OM9_RS04525 or OM9_RS08735

19. alcohol dehydrogenase (ethanol), EC 1.1.1.1, 1.1.1.71
   Ethanol + Nicotinamide adenine dinucleotide <-> Acetaldehyde + proton + Nicotinamide adenine dinucleotide - reduced  (cytosol)
   Genes: OM9_RS13350 or OM9_RS11270

20. 6-phospho-beta-glucosidase, EC 3.2.1.86
   6-Phospho-beta-D-glucosyl-(1,4)-D-glucose + Water -> D-Glucose 6-phosphate + D-glucose  (cytosol)
   Genes: OM9_RS13905 or OM9_RS16070 or OM9_RS13375 or OM9_RS17180 or OM9_RS16085 or OM9_RS09090 or OM9_RS09210 or OM9_RS13900

21. aldose 1-epimerase (glucose), reversible, EC 5.1.3.3
   beta D-glucose <-> D-glucose  (cytosol)
   Genes: OM9_RS08630 or OM9_RS16410 or OM9_RS16255

22. Hexokinase (D-Glucose:ATP), EC 2.7.1.1, 2.7.1.2
   ATP + D-glucose -> ADP + D-Glucose 6-phosphate + proton  (cytosol)
   Genes: OM9_RS06995

23. Enolase, EC 4.2.1.11
   D-Glycerate 2-phosphate <-> Water + Phosphoenolpyruvate  (cytosol)
   Genes: 1138934.3.2014_3.peg

24. Pyruvate Kinase, EC 2.7.1.40
   ADP + proton + Phosphoenolpyruvate -> ATP + Pyruvate  (cytosol)
   Genes: 1138934.3.1331_36.peg

25. L-Lactate Dehydrogenase, EC 1.1.1.27
   L-lactate + Nicotinamide adenine dinucleotide <-> proton + Nicotinamide adenine dinucleotide - reduced + Pyruvate  (cytosol)
   Genes: OM9_RS15675 or OM9_RS05255

26. fructose-1-phosphate kinase, EC 2.7.1.56
   ATP + D-Fructose 1-phosphate -> ADP + D-Fructose 1,6-bisphosphate + proton  (cytosol)
   Genes: (OM9_RS03675 or OM9_RS08065 or OM9_RS08100) and (OM9_RS08065 or OM9_RS03675 or OM9_RS06550)

27. ATPD-glucose 6-phosphotransferase, EC 2.7.1.1
   ATP + beta D-glucose -> ADP + beta-D-glucose 6-phosphate + proton  (cytosol)
   Genes: OM9_RS06995

28. Phosphofructokinase, EC 2.7.1.11
   ATP + D-Tagatose 6-phosphate -> ADP + proton + D-Tagatose 1,6-biphosphate  (cytosol)
   Genes: ((OM9_RS03675 or OM9_RS08065 or OM9_RS08100) and (OM9_RS06550 or OM9_RS03675 or OM9_RS08065)) or OM9_RS10965

29. Phosphoglycerate Mutase, EC 5.4.2.1, 5.4.2.11, 5.4.2.12
   D-Glycerate 2-phosphate <-> 3-Phospho-D-glycerate  (cytosol)
   Genes: 1138934.3.1540_33.peg or 1138934.3.614_33.peg or 1138934.3.996_33.peg

Genes: OM9_RS13900, OM9_RS09210, OM9_RS17180, OM9_RS09090, OM9_RS16085, OM9_RS13375, OM9_RS16070, OM9_RS13905, OM9_RS13350, OM9_RS11270, 1138934.3.2014_3.peg, 1138934.3.1062_5.peg, 1138934.3.2378_5.peg, 1138934.3.2046_9.peg, OM9_RS03675, OM9_RS08065, OM9_RS08100, OM9_RS06550, OM9_RS07155, OM9_RS08630, OM9_RS16410, OM9_RS16255, 1138934.3.2017_11.peg, 1138934.3.296_11.peg, OM9_RS06995, OM9_RS15675, OM9_RS05255, OM9_RS04520, OM9_RS04525, OM9_RS08735, 1138934.3.1330_22.peg, OM9_RS10965, 1138934.3.773_27.peg, 1138934.3.2016_30.peg, 1138934.3.1540_33.peg, 1138934.3.614_33.peg, 1138934.3.996_33.peg, OM9_RS13890, OM9_RS12225, OM9_RS15060, OM9_RS14735, OM9_RS16260, OM9_RS09285, 1138934.3.1331_36.peg, 1138934.3.2015_45.peg